1,3-propanediol biosynthesis (engineered) in an organism or community that the file does not name
Subsystem of Clostridium_sp_M62 (aitorres2/Analysis-of-Metabolic-Interactions-in-a-Synthetic-Consortium-Including-Butyrogenic-Gut-Microbes), a genome-scale metabolic model of an organism or community that the file does not name. It holds 28 reactions and 6 genes.

1. ATP:D-glucose 6-phosphotransferase (rxn00216_c0), EC 2.7.1.1, 2.7.1.2
   D-Glucose + ATP -> H+ + ADP + D-glucose-6-phosphate  (cytosol)
   Genes: contig_16_198490_197558

2. D-glucose-6-phosphate aldose-ketose-isomerase (rxn00558_c0), EC 5.3.1.9
   D-glucose-6-phosphate <-> D-fructose-6-phosphate  (cytosol)
   Genes: contig_16_209259_207955

3. ATP:D-fructose-6-phosphate 1-phosphotransferase (rxn00545_c0), EC 2.7.1.11
   ATP + D-fructose-6-phosphate -> H+ + ADP + D-fructose-1,6-bisphosphate  (cytosol)
   Genes: contig_12_425148_424189 or contig_16_58514_57441

4. D-fructose-1,6-bisphosphate D-glyceraldehyde-3-phosphate-lyase (glycerone-phosphate-forming) (rxn00786_c0), EC 4.1.2.13, 4.1.2.7
   D-fructose-1,6-bisphosphate <-> Glycerone-phosphate + Glyceraldehyde3-phosphate  (cytosol)
   Genes: contig_36_116684_115827

5. sn-Glycerol-3-phosphate:NAD+ 2-oxidoreductase (rxn00611_c0), EC 1.1.1.8
   H+ + NADH + Glycerone-phosphate -> NAD + Glycerol-3-phosphate  (cytosol)
   Genes: contig_4_66290_65307

6. Sedoheptulose 1,7-bisphosphate D-glyceraldehyde-3-phosphate-lyase (rxn01334_c0), EC 4.1.2.13, 4.1.2.7
   Sedoheptulose 1,7-bisphosphate <-> Glycerone-phosphate + D-Erythrose4-phosphate  (cytosol)
   Genes: contig_36_116684_115827

7. D-Fructose 1-phosphate D-glyceraldehyde-3-phosphate-lyase (rxn01870_c0), EC 4.1.2.13, 4.1.2.7
   D-fructose-1-phosphate <-> Glycerone-phosphate + D-Glyceraldehyde  (cytosol)
   Genes: contig_36_116684_115827

8. beta-D-fructose-1,6-bisphosphate D-glyceraldehyde-3-phosphate-lyase (glycerone-phosphate-forming) (rxn15116_c0), EC 4.1.2.13, 4.1.2.7
   1,6-di-O-phosphonato-beta-D-fructofuranose <-> Glycerone-phosphate + Glyceraldehyde3-phosphate  (cytosol)
   Genes: contig_36_116684_115827

9. CTP:D-fructose-6-phosphate 1-phosphotransferase (rxn00554_c0), EC 2.7.1.11
   CTP + D-fructose-6-phosphate -> H+ + CDP + D-fructose-1,6-bisphosphate  (cytosol)
   Genes: contig_12_425148_424189 or contig_16_58514_57441

10. UTP:D-fructose-6-phosphate 1-phosphotransferase (rxn00556_c0), EC 2.7.1.11
   UTP + D-fructose-6-phosphate -> H+ + UDP + D-fructose-1,6-bisphosphate  (cytosol)
   Genes: contig_12_425148_424189 or contig_16_58514_57441

11. ITP:D-fructose-6-phosphate 1-phosphotransferase (rxn00557_c0), EC 2.7.1.11
   ITP + D-fructose-6-phosphate -> H+ + IDP + D-fructose-1,6-bisphosphate  (cytosol)
   Genes: contig_12_425148_424189 or contig_16_58514_57441

12. beta-D-Glucose 6-phosphate ketol-isomerase (rxn02380_c0), EC 5.3.1.9
   beta-D-Glucose 6-phosphate <-> D-fructose-6-phosphate  (cytosol)
   Genes: contig_16_209259_207955

13. alpha-D-Glucose 6-phosphate ketol-isomerase (rxn01977_c0), EC 5.3.1.9
   D-glucose-6-phosphate <-> beta-D-Glucose 6-phosphate  (cytosol)
   Genes: contig_16_209259_207955

14. ATP:beta-D-glucose 6-phosphotransferase (rxn01169_c0), EC 2.7.1.1, 2.7.1.2
   beta-D-Glucose + ATP -> H+ + ADP + beta-D-Glucose 6-phosphate  (cytosol)
   Genes: contig_16_198490_197558

15. ATP:Sedoheptulose 7-phosphate 1-phosphotransferase (rxn01343_c0), EC 2.7.1.11
   ATP + Sedoheptulose7-phosphate -> H+ + ADP + Sedoheptulose 1,7-bisphosphate  (cytosol)
   Genes: contig_12_425148_424189 or contig_16_58514_57441

16. CTP:Sedoheptulose 7-phosphate 1-phosphotransferase (rxn01346_c0), EC 2.7.1.11
   CTP + Sedoheptulose7-phosphate -> H+ + CDP + Sedoheptulose 1,7-bisphosphate  (cytosol)
   Genes: contig_12_425148_424189 or contig_16_58514_57441

17. UTP:Sedoheptulose 7-phosphate 1-phosphotransferase (rxn01347_c0), EC 2.7.1.11
   UTP + Sedoheptulose7-phosphate -> H+ + UDP + Sedoheptulose 1,7-bisphosphate  (cytosol)
   Genes: contig_12_425148_424189 or contig_16_58514_57441

18. ITP:Sedoheptulose 7-phosphate 1-phosphotransferase (rxn01348_c0), EC 2.7.1.11
   ITP + Sedoheptulose7-phosphate -> H+ + IDP + Sedoheptulose 1,7-bisphosphate  (cytosol)
   Genes: contig_12_425148_424189 or contig_16_58514_57441

19. ATP:D-tagatose-6-phosphate 1-phosphotransferase (rxn02314_c0), EC 2.7.1.11
   ATP + D-Tagatose 6-phosphate -> H+ + ADP + D-Tagatose 1,6-biphosphate  (cytosol)
   Genes: contig_12_425148_424189 or contig_16_58514_57441

20. CTP:D-Tagatose 6-phosphate 1-phosphotransferase (rxn02315_c0), EC 2.7.1.11
   CTP + D-Tagatose 6-phosphate -> H+ + CDP + D-Tagatose 1,6-biphosphate  (cytosol)
   Genes: contig_12_425148_424189 or contig_16_58514_57441

21. UTP:D-Tagatose 6-phosphate 1-phosphotransferase (rxn02316_c0), EC 2.7.1.11
   UTP + D-Tagatose 6-phosphate -> H+ + UDP + D-Tagatose 1,6-biphosphate  (cytosol)
   Genes: contig_12_425148_424189 or contig_16_58514_57441

22. ITP:D-Tagatose 6-phosphate 1-phosphotransferase (rxn02317_c0), EC 2.7.1.11
   ITP + D-Tagatose 6-phosphate -> H+ + IDP + D-Tagatose 1,6-biphosphate  (cytosol)
   Genes: contig_12_425148_424189 or contig_16_58514_57441

23. ATP:alpha-D-glucose 6-phosphotransferase (rxn15249_c0), EC 2.7.1.1, 2.7.1.2
   ATP + ALPHA-D-GLUCOSE -> H+ + ADP + 6-O-phosphonato-alpha-D-glucopyranose  (cytosol)
   Genes: contig_16_198490_197558

24. alpha-D-Glucose 6-phosphate ketol-isomerase (rxn15364_c0), EC 5.3.1.9
   6-O-phosphonato-alpha-D-glucopyranose <-> 6-O-phosphonato-beta-D-fructofuranose  (cytosol)
   Genes: contig_16_209259_207955

25. CTP:D-fructose-6-phosphate 1-phosphotransferase (rxn15063_c0), EC 2.7.1.11
   CTP + 6-O-phosphonato-beta-D-fructofuranose -> H+ + CDP + 1,6-di-O-phosphonato-beta-D-fructofuranose  (cytosol)
   Genes: contig_12_425148_424189 or contig_16_58514_57441

26. UTP:D-fructose-6-phosphate 1-phosphotransferase (rxn15065_c0), EC 2.7.1.11
   UTP + 6-O-phosphonato-beta-D-fructofuranose -> H+ + UDP + 1,6-di-O-phosphonato-beta-D-fructofuranose  (cytosol)
   Genes: contig_12_425148_424189 or contig_16_58514_57441

27. ITP:D-fructose-6-phosphate 1-phosphotransferase (rxn15066_c0), EC 2.7.1.11
   ITP + 6-O-phosphonato-beta-D-fructofuranose -> H+ + IDP + 1,6-di-O-phosphonato-beta-D-fructofuranose  (cytosol)
   Genes: contig_12_425148_424189 or contig_16_58514_57441

28. ATP:D-fructose-6-phosphate 1-phosphotransferase (rxn15493_c0), EC 2.7.1.11
   ATP + 6-O-phosphonato-beta-D-fructofuranose -> H+ + ADP + 1,6-di-O-phosphonato-beta-D-fructofuranose  (cytosol)
   Genes: contig_12_425148_424189 or contig_16_58514_57441